Miscellaneous in Rothia mucilaginosa ATCC 25296
Subsystem of AGORA2 Rothia mucilaginosa ATCC 25296, a genome-scale metabolic model of Rothia mucilaginosa ATCC 25296, version 2.01. It holds 13 reactions and 17 genes.

- Amide + H2O ⇌ R total + Ammonium in the cytosol. Amide hydrolase, encoded by argE or argE.
- 2,3-bisphosphonato-D-glycerate(5-) + ATP + H+ ⇌ ADP + Cyclic 2,3-bisphospho-D-glycerate + phosphate in the cytosol. cyclic 2,3-diphosphoglycerate synthase, encoded by ispF or WP_044143875.1.
- L-arginine + Glyceraldehyde 3-phosphate ⇌ H+ + L-N2-(2-Carboxyethyl)arginine + phosphate in the cytosol. D-Glyceraldehyde 3-phosphate phosphatase, encoded by murA or murA.
- CO2 + H2O ⇌ H+ + Bicarbonate in the cytosol. Carboxylic Acid Dissociation (EC 4.2.1.1), encoded by (ROTMU0001_RS07090 or WP_044141802.1) or (ROTMU0001_RS07090 or WP_044141804.1).
- Peptidylproline-(Omega=0) ⇌ Peptidylproline-(Omega=180) in the cytosol. Peptidylproline Cis-Trans-Isomerase (EC 5.2.1.8), encoded by ROTMU0001_RS05950 or ROTMU0001_RS00490.
- Histone-N6-Acetyl-L-Lysine + CoA ⇌ Histone-L-Lysine + Acetyl-CoA in the cytosol. Histone Acetyltransferase (EC 2.3.1.48), encoded by ROTMU0001_RS00250.
- 2-Hydroxymethylnaphthalene + NAD+ ⇌ 2-Naphthaldehyde + H+ + NADH in the cytosol. alcohol:NAD+ oxidoreductase, encoded by ROTMU0001_RS03010 or ROTMU0001_RS07050 or ROTMU0001_RS01645 or adhP.
- 1-Hydroxymethylnaphthalene + NAD+ ⇌ 1-Naphthaldehyde + H+ + NADH in the cytosol. alcohol:NAD+ oxidoreductase, encoded by adhP or ROTMU0001_RS01645 or ROTMU0001_RS03010 or ROTMU0001_RS07050.
- Primary alcohol + NAD+ ⇌ Aldehyde + H+ + NADH in the cytosol. primary_alcohol:NAD+ oxidoreductase, encoded by ROTMU0001_RS07050 or ROTMU0001_RS03010 or adhP or ROTMU0001_RS01645.
- [Acetyl-CoA carboxylase] phosphate + H2O ⇌ [Acetyl-CoA carboxylase] + H+ + phosphate in the cytosol. [Acetyl-CoA carboxylase] phosphate phosphohydrolase, encoded by WP_005508999.1.
- Hydrogen peroxide + methanol → formaldehyde + 2 H2O in the cytosol. Peroxidase (Multiple Substrates) (EC 1.11.1.21, 1.11.1.6, 1.11.1.7), encoded by ROTMU0001_RS08755.
- Secondary alcohol + NAD+ ⇌ H+ + Ketone + NADH in the cytosol. Secondary_alcohol:NAD+ oxidoreductase, encoded by adhP or ROTMU0001_RS01645 or ROTMU0001_RS07050 or ROTMU0001_RS03010.
- tRNA-Uridine + S-Adenosyl-L-methionine ⇌ 5-Methylthioadenosine + 5 H+ + tRNA 3-(3-amino-3-carboxypropyl)-uridine in the cytosol. S-Adenosyl-L-methionine:tRNA-uridine 3-(3-amino-3-carboxypropyl)transferase, encoded by ROTMU0001_RS01445.